Riboflavin metabolism in Yersinia enterocolitica serotype O:8 / biotype 1B (strain 8081)
Subsystem of Path2Models BMID000000141008, a genome-scale metabolic model of Yersinia enterocolitica serotype O:8 / biotype 1B (strain 8081). It holds 12 reactions and 8 genes.
The model assigns no subsystems; reactions are grouped by the KEGG pathway of their KEGG reaction, so a group may be only a fragment of its pathway. Arrows are two-way because the pipeline did not curate directions.

reaction | equation | compartment | EC | gene rule | PMID
MNXR55426_i: ATP:FMN adenylyltransferase | H(+) + ATP + flavin mononucleotide <=> diphosphate(3-) + FAD | intracellular | 2.7.7.2 | YE0615 | -
MNXR2835_i: GTP 7,8-8,9-dihydrolase (diphosphate-forming) | 3 H2O + GTP <=> 2 H(+) + diphosphate(3-) + formate + 2,5-diamino-4-hydroxy-6-(5-phosphonatoribosylamino)pyrimidine(3-) | intracellular | 3.5.4.25 | YE1965 | -
MNXR1583_i: 2,5-Diamino-6-hydroxy-4-(5-phosphoribosylamino)-pyrimidine 2-aminohydrolase | H(+) + H2O + 2,5-diamino-4-hydroxy-6-(5-phosphonatoribosylamino)pyrimidine(3-) <=> NH4(+) + 5-amino-6-(5-phospho-D-ribosylamino)uracil | intracellular | 3.5.4.26 | YE3161 | -
MNXR745_i: 5-amino-6-(5-phosphoribitylamino)uracil:NADP+ 1'-oxidoreductase | H(+) + 5-amino-6-(5-phospho-D-ribosylamino)uracil + NADPH <=> 5-amino-6-(5-phospho-D-ribitylamino)uracil + NADP(+) | intracellular | 1.1.1.193 | YE3161 | -
MNXR55424_i: FMNH2:NADP+ oxidoreductase | 2 H(+) + flavin mononucleotide + NADPH <=> FMNH2 + NADP(+) | intracellular | 1.5.1.-, 1.5.1.29, 1.5.1.38, 1.5.1.39 | YE0266 | -
MNXR55427_i: FMNH2:NAD+ oxidoreductase | 2 H(+) + NADH(2-) + flavin mononucleotide <=> FMNH2 + NAD(+) | intracellular | 1.5.1.-, 1.5.1.29, 1.5.1.39, 1.5.1.41, 1.5.1.42 | YE0266 | -
MNXR55201_i: D-ribulose 5-phosphate formate-lyase (L-3,4-dihydroxybutan-2-one 4-phosphate-forming) | H(+) + 1-deoxy-L-glycero-tetrulose 4-phosphate + formate <=> D-ribulose 5-phosphate(2-) | intracellular | 4.1.99.12 | YE3669 | -
MNXR54973_i: riboflavin-5-phosphate phosphohydrolase (acid optimum) | H2O + flavin mononucleotide <=> riboflavin + phosphate | intracellular | 3.1.3.-, 3.1.3.2 | YE2600 | -
MNXR55877_i: ATP:riboflavin 5'-phosphotransferase | H(+) + flavin mononucleotide + ADP <=> riboflavin + ATP | intracellular | 2.7.1.26 | YE0615 | -
MNXR4584_i: 6,7-Dimethyl-8-(1-D-ribityl)lumazine:6,7-dimethyl-8-(1-D-ribityl)lumazine 2,3-butanediyltransferase | H(+) + riboflavin + 5-amino-6-(D-ribitylamino)uracil <=> H(+) + 2 6,7-dimethyl-8-(1-D-ribityl)lumazine | intracellular | 2.5.1.9 | YE2162 | -
MNXR55878_i: 5-amino-6-(D-ribitylamino)uracil butanedionetransferase | H(+) + 6,7-dimethyl-8-(1-D-ribityl)lumazine + 2 H2O + phosphate <=> H(+) + 1-deoxy-L-glycero-tetrulose 4-phosphate + 5-amino-6-(D-ribitylamino)uracil | intracellular | 2.5.1.78, 2.5.1.9 | YE3160 | -
MNXR57281_i: CTP:riboflavin 5'-phosphotransferase | H(+) + CDP + flavin mononucleotide <=> riboflavin + CTP(3-) | intracellular | 2.7.1.161 | YE0615 | -

Genes: YE3669, YE0615, YE2600, YE1965, YE3161, YE3160, YE2162, YE0266